AGORA2 Veillonellaceae nov ERR2221308: Citric acid cycle
Organism: Veillonellaceae nov ERR2221308
11 reactions and 13 genes.

reaction | equation | compartment | EC | gene rule | PMID
SUCD4: succinate dehyrdogenase | FADH2 + Ubiquinone-8 <=> FAD + Ubiquinol-8 | cytosol | 1.3.99.1 | (ERR2221308.contigs.RAST.CDS.385 and ERR2221308.contigs.RAST.CDS.386) or ERR2221308.contigs.RAST.CDS.384 | -
FRD2: fumarate reductase | Fumarate + Menaquinol 8 => Menaquinone 8 + Succinate | cytosol | 1.3.99.1 | ERR2221308.contigs.RAST.CDS.385 or unknown genes and ERR2221308.contigs.RAST.CDS.384) or (ERR2221308.contigs.RAST.CDS.386 and ERR2221308.contigs.RAST.CDS.385) | -
SUCD1: succinate dehydrogenase | FAD + Succinate <=> FADH2 + Fumarate | cytosol | 1.3.5.2 | ERR2221308.contigs.RAST.CDS.385 and ERR2221308.contigs.RAST.CDS.384 and ERR2221308.contigs.RAST.CDS.386 | -
FRD3: fumarate reductase | 2-Demethylmenaquinol 8 + Fumarate => 2-Demethylmenaquinone 8 + Succinate | cytosol | 1.3.99.1 | ERR2221308.contigs.RAST.CDS.385 or (unknown gene and ERR2221308.contigs.RAST.CDS.384 and unknown genes or (ERR2221308.contigs.RAST.CDS.386 and ERR2221308.contigs.RAST.CDS.385) | -
SUCDi: succinate dehydrogenase (irreversible) | Ubiquinone-8 + Succinate => Fumarate + Ubiquinol-8 | cytosol | 1.3.5.2 | ERR2221308.contigs.RAST.CDS.385 or unknown genes and ERR2221308.contigs.RAST.CDS.384) or (ERR2221308.contigs.RAST.CDS.386 and ERR2221308.contigs.RAST.CDS.385) | -
FRD7: fumarate reductase | Fumarate + Ubiquinol-8 => Ubiquinone-8 + Succinate | cytosol | 1.3.99.1 | - | -
SUCOAS: succinyl-CoA synthetase (ADP-forming) | ATP + CoA + Succinate <=> ADP + phosphate + Succinyl-CoA | cytosol | 6.2.1.5 | ERR2221308.contigs.RAST.CDS.1126 and ERR2221308.contigs.RAST.CDS.1127 | -
OOR2r: 2-oxoglutarate synthase (rev) | CO2 + Reduced ferredoxin + Succinyl-CoA <=> 2-Oxoglutarate + CoA + Oxidized ferredoxin + H+ | cytosol | 1.2.7.3 | ERR2221308.contigs.RAST.CDS.971 or ERR2221308.contigs.RAST.CDS.973 or ERR2221308.contigs.RAST.CDS.972 or ERR2221308.contigs.RAST.CDS.970 | -
FUM: Fumarase | Fumarate + H2O <=> L-malate | cytosol | 4.2.1.2 | ERR2221308.contigs.RAST.CDS.383 or ERR2221308.contigs.RAST.CDS.382 | -
MDH: Malate Dehydrogenase | L-malate + NAD+ <=> H+ + NADH + Oxaloacetate | cytosol | 1.1.1.299, 1.1.1.37 | ERR2221308.contigs.RAST.CDS.2047 | -
PPCKr: phosphoenolpyruvate carboxykinase | ATP + Oxaloacetate <=> ADP + CO2 + Phosphoenolpyruvate | cytosol | 4.1.1.49 | ERR2221308.contigs.RAST.CDS.2069 | -